One subsystem of Model Exported from COBRA Toolbox (emilpaulitz/PCM), a genome-scale metabolic model of Arabidopsis thaliana: 10 reactions and 26 genes.

1. 2-phospho-D-glycerate hydro-lyase (phosphoenolpyruvate-forming), EC 4.2.1.11
   2-Phosphoglycerate ⇌ H2O, water + Phosphoenolpyruvate  (chloroplast)
   Genes: LOC4346906 or LOC4348176 or lcl_NC_029264.1_prot_XP_015612055.1_753

2. D-Fructose-1,6-bisphosphate 1-phosphohydrolase, EC 3.1.3.11
   H2O, water + Fructose 1,6-bisphosphate → Orthophosphate + 2 H+, proton + D-Fructose 6-phosphate  (chloroplast)
   Genes: LOC4332364 or lcl_NC_029258.1_prot_XP_015632363.1_1703

3. ATP:D-fructose-6-phosphate 1-phosphotransferase, EC 2.7.1.11
   Adenosine 5-triphosphate + H+, proton + D-Fructose 6-phosphate → Adenosine 5-diphosphate + Fructose 1,6-bisphosphate  (chloroplast)
   Genes: LOC4348582

4. ATP:3-phospho-D-glycerate 1-phosphotransferase, EC 2.7.2.3
   Adenosine 5-triphosphate + 3-Phosphoglycerate ⇌ Adenosine 5-diphosphate + 3-Phospho-D-glyceroyl phosphate  (chloroplast)
   Genes: LOC4339204 or LOC9268592 or lcl_NC_029256.1_prot_XP_015622294.2_4286 or lcl_NC_029257.1_prot_XP_015625860.1_745 or lcl_NC_029260.1_prot_XP_015639410.1_2526 or lcl_NC_029261.1_prot_XP_015644193.1_2844

5. Pyr kinase, EC 2.7.1.40
   Adenosine 5-diphosphate + Phosphoenolpyruvate + H+, proton → Adenosine 5-triphosphate + Pyruvate  (chloroplast)
   Genes: (PKp3 and lcl_NC_029262.1_prot_XP_015647744.1_613) or (lcl_NC_029262.1_prot_XP_015647744.1_613 and PKP-BETA1)

6. ATP:pyruvate,water phosphotransferase, EC 2.7.9.2
   H2O, water + Adenosine 5-triphosphate + Pyruvate → Orthophosphate + Adenosine 5-monophosphate + Phosphoenolpyruvate + 2 H+, proton  (chloroplast)
   Genes: GRMZM2G412611_T01.CDS
   Note: Evidence and GPR from Uniprot or BRENDA

7. D-glyceraldehyde-3-phosphate:NAD+ oxidoreductase (phosphorylating), EC 1.2.1.12, 1.2.1.59
   Nicotinamide adenine dinucleotide + Orthophosphate + Glyceraldehyde 3-phosphate ⇌ Nicotinamide adenine dinucleotide - reduced + H+, proton + 3-Phospho-D-glyceroyl phosphate  (chloroplast)
   Genes: lcl_NC_029257.1_prot_XP_015627707.1_763 or lcl_NC_029261.1_prot_XP_015641029.1_2827

8. D-fructose-1,6-bisphosphate D-glyceraldehyde-3-phosphate-lyase (glycerone-phosphate-forming), EC 4.1.2.13
   Fructose 1,6-bisphosphate ⇌ 4 H+, proton + Dihydroxyacetone phosphate + Glyceraldehyde 3-phosphate  (chloroplast)
   Genes: LOC4326074 or LOC4349897 or lcl_NC_029256.1_prot_XP_015643260.1_191 or lcl_NC_029266.1_prot_XP_015616895.1_590

9. D-glyceraldehyde-3-phosphate aldose-ketose-isomerase, EC 5.3.1.1
   Glyceraldehyde 3-phosphate ⇌ Dihydroxyacetone phosphate  (chloroplast)
   Genes: LOC4347691

10. alpha-D-Glucose 6-phosphate ketol-isomerase, EC 5.3.1.9
   alpha-D-Glucose 6-phosphate ⇌ D-Fructose 6-phosphate  (chloroplast)
   Genes: LOC4345842 or LOC4347311 or lcl_NC_029264.1_prot_XP_015611795.1_1349

Genes: LOC4346906, LOC4348176, lcl_NC_029264.1_prot_XP_015612055.1_753, LOC4348582, LOC4332364, lcl_NC_029258.1_prot_XP_015632363.1_1703, LOC4347691, lcl_NC_029257.1_prot_XP_015627707.1_763, lcl_NC_029261.1_prot_XP_015641029.1_2827, LOC4326074, LOC4349897, lcl_NC_029256.1_prot_XP_015643260.1_191, lcl_NC_029266.1_prot_XP_015616895.1_590, LOC4339204, LOC9268592, lcl_NC_029256.1_prot_XP_015622294.2_4286, lcl_NC_029257.1_prot_XP_015625860.1_745, lcl_NC_029260.1_prot_XP_015639410.1_2526, lcl_NC_029261.1_prot_XP_015644193.1_2844, LOC4345842, LOC4347311, lcl_NC_029264.1_prot_XP_015611795.1_1349, PKp3, lcl_NC_029262.1_prot_XP_015647744.1_613, PKP-BETA1, GRMZM2G412611_T01.CDS

Subsystem: MetaCyc:glycolysis I (from glucose 6-phosphate)